# Cardiolipin Biosynthesis CL(16:1(9Z)/22:5(4Z,7Z,10Z,13Z,16Z)/20:4(5Z,8Z,11Z,14Z)/16:1(9Z)) (SMP0027824, PW028701)

Organism: Homo sapiens
Category: Metabolite Pathway / Metabolic

## Description
Cardiolipin (CL) is an important component of the inner mitochondrial membrane where it constitutes about 20% of the total lipid composition. It is essential for the optimal function of numerous enzymes that are involved in mitochondrial energy metabolism. (Wikipedia) Cardiolipin biosynthesis occurs mainly in the mitochondria, but there also exists an alternative synthesis route for CDP-diacylglycerol that takes place in the endoplasmic reticulum. This second route may supplement this pathway. All membrane-localized enzymes are coloured dark green in the image. First, dihydroxyacetone phosphate (or glycerone phosphate) from glycolysis is used by the cytosolic enzyme glycerol-3-phosphate dehydrogenase [NAD(+)] to synthesize sn-glycerol 3-phosphate. Second, the mitochondrial outer membrane enzyme glycerol-3-phosphate acyltransferase esterifies an acyl-group to the sn-1 position of sn-glycerol 3-phosphate to form 1-acyl-sn-glycerol 3-phosphate (lysophosphatidic acid or LPA). Third, the enzyme 1-acyl-sn-glycerol-3-phosphate acyltransferase converts LPA into phosphatidic acid (PA or 1,2-diacyl-sn-glycerol 3-phosphate) by esterifying an acyl-group to the sn-2 position of the glycerol backbone. PA is then transferred to the inner mitochondrial membrane to continue cardiolipin synthesis. Fourth, magnesium-dependent phosphatidate cytidylyltransferase catalyzes the conversion of PA into CDP-diacylglycerol. Fifth, CDP-diacylglycerol--glycerol-3-phosphate 3-phosphatidyltransferase synthesizes phosphatidylglycerophosphate (PGP). Sixth, phosphatidylglycerophosphatase and protein-tyrosine phosphatase dephosphorylates PGP to form phosphatidylglycerol (PG). Last, cardiolipin synthase catalyzes the synthesis of cardiolipin by transferring a phosphatidyl group from a second CDP-diacylglycerol to PG. It requires a divalent metal cation cofactor.

## Proteins
Phosphatidate cytidylyltransferase 2 (CDS2, O95674); Cardiolipin synthase (CRLS1, Q9UJA2); CDP-diacylglycerol--glycerol-3-phosphate 3-phosphatidyltransferase, mitochondrial (PGS1, Q32NB8); Glycerol-3-phosphate acyltransferase 1, mitochondrial (GPAM, Q9HCL2); Glycerol-3-phosphate dehydrogenase [NAD(+)], cytoplasmic (GPD1, P21695); Phosphatidylglycerophosphatase and protein-tyrosine phosphatase 1 (PTPMT1, Q8WUK0); 1-acyl-sn-glycerol-3-phosphate acyltransferase epsilon (AGPAT5, Q9NUQ2)

## Metabolites
CDP-DG(16:1(9Z)/22:5(4Z,7Z,10Z,13Z,16Z)); CDP-DG(20:4(5Z,8Z,11Z,14Z)/16:1(9Z)); CL(16:1(9Z)/22:5(4Z,7Z,10Z,13Z,16Z)/20:4(5Z,8Z,11Z,14Z)/16:1(9Z)); Coenzyme A; Cytidine monophosphate; Cytidine triphosphate; Dihydroxyacetone phosphate; Glycerol 3-phosphate; Hydrogen Ion; LPA(16:1(9Z)/0:0); NAD; NADH; Osbondoyl-CoA; PA(16:1(9Z)/22:5(4Z,7Z,10Z,13Z,16Z)); PG(16:1(9Z)/22:5(4Z,7Z,10Z,13Z,16Z)); PGP(16:1(9Z)/22:5(4Z,7Z,10Z,13Z,16Z)); Palmitoleyl-CoA; Phosphate; Pyrophosphate; Water

## Reactions
1. NADH + Dihydroxyacetone phosphate + Hydrogen Ion => NAD + Glycerol 3-phosphate; catalyst: Glycerol-3-phosphate dehydrogenase [NAD(+)], cytoplasmic (GPD1)
2. Palmitoleyl-CoA + Glycerol 3-phosphate => Coenzyme A + LPA(16:1(9Z)/0:0); catalyst: Glycerol-3-phosphate acyltransferase 1, mitochondrial (GPAM)
3. Osbondoyl-CoA + LPA(16:1(9Z)/0:0) => PA(16:1(9Z)/22:5(4Z,7Z,10Z,13Z,16Z)) + Coenzyme A; catalyst: 1-acyl-sn-glycerol-3-phosphate acyltransferase epsilon (AGPAT5)
4. PA(16:1(9Z)/22:5(4Z,7Z,10Z,13Z,16Z)) + Cytidine triphosphate => Pyrophosphate + CDP-DG(16:1(9Z)/22:5(4Z,7Z,10Z,13Z,16Z)); catalyst: Phosphatidate cytidylyltransferase 2 (CDS2); EC 2.7.7.41
5. Glycerol 3-phosphate + CDP-DG(16:1(9Z)/22:5(4Z,7Z,10Z,13Z,16Z)) => Cytidine monophosphate + PGP(16:1(9Z)/22:5(4Z,7Z,10Z,13Z,16Z)); catalyst: CDP-diacylglycerol--glycerol-3-phosphate 3-phosphatidyltransferase, mitochondrial (PGS1); EC 2.7.8.5
6. PGP(16:1(9Z)/22:5(4Z,7Z,10Z,13Z,16Z)) + Water => PG(16:1(9Z)/22:5(4Z,7Z,10Z,13Z,16Z)) + Phosphate; catalyst: Phosphatidylglycerophosphatase and protein-tyrosine phosphatase 1 (PTPMT1)
7. PG(16:1(9Z)/22:5(4Z,7Z,10Z,13Z,16Z)) + CDP-DG(20:4(5Z,8Z,11Z,14Z)/16:1(9Z)) => Cytidine monophosphate + CL(16:1(9Z)/22:5(4Z,7Z,10Z,13Z,16Z)/20:4(5Z,8Z,11Z,14Z)/16:1(9Z)); catalyst: Cardiolipin synthase (CRLS1)

## Linked pathways
Glycolysis via Dihydroxyacetone phosphate

## References
PMID 16678169, PMID 21173190, PMID 22409430, PMID 18238778, PMID 16460752, PMID 24549054, PMID 7772607, PMID 14702039, PMID 17974005